Valine, leucine and isoleucine biosynthesis in an organism or community that the file does not name
Subsystem of bin14.fa_assembly.RAST.mdl (vicru93/Community-scale-metabolic-modelling-in-AD), a genome-scale metabolic model of an organism or community that the file does not name. It holds 11 reactions and 10 genes.
The model file names no subsystems; reactions are grouped by the subsystem or pathway that their identifiers have in BiGG, VMH, KEGG or MetaCyc, so a group may be only a fragment of its pathway.

reaction | equation | compartment | EC | gene rule | PMID
acetyl-CoA:3-methyl-2-oxobutanoate C-acetyltransferase (thioester-hydrolysing, carboxymethyl-forming) | H2O + Acetyl-CoA + 3-Methyl-2-oxobutanoate → CoA + H+ + 2-Isopropylmalate | cytosol | 4.1.3.12, 2.3.3.13 | bin14.fa_assembly.RAST.CDS.323 and bin14.fa_assembly.RAST.CDS.323_mRNA | -
2-Isopropylmalate hydro-lyase | 2-Isopropylmalate ⇌ H2O + 2-Isopropylmaleate | cytosol | 4.2.1.33 | (bin14.fa_assembly.RAST.CDS.325_mRNA and bin14.fa_assembly.RAST.CDS.325) or (bin14.fa_assembly.RAST.CDS.324 and bin14.fa_assembly.RAST.CDS.324_mRNA) | -
3-Isopropylmalate hydro-lyase | 3-Isopropylmalate ⇌ H2O + 2-Isopropylmaleate | cytosol | 4.2.1.33 | bin14.fa_assembly.RAST.CDS.325_mRNA and bin14.fa_assembly.RAST.CDS.325 and bin14.fa_assembly.RAST.CDS.324 and bin14.fa_assembly.RAST.CDS.324_mRNA | -
(R)-2,3-Dihydroxy-3-methylbutanoate:NADP+ oxidoreductase (isomerizing) | NADP + 2,3-Dihydroxy-isovalerate ⇌ NADPH + H+ + 2-Oxo-3-hydroxyisovalerate | cytosol | 1.1.1.86 | bin14.fa_assembly.RAST.CDS.322_mRNA and bin14.fa_assembly.RAST.CDS.322 | -
pyruvate:2-oxobutanoate acetaldehydetransferase (decarboxylating) | Pyruvate + H+ + 2-Oxobutyrate → CO2 + 2-Aceto-2-hydroxybutanoate | cytosol | 2.2.1.6 | bin14.fa_assembly.RAST.CDS.379_mRNA and bin14.fa_assembly.RAST.CDS.379 | -
(S)-2-Aceto-2-hydroxybutanoate:NADP+ oxidoreductase (isomerizing) | 2-Aceto-2-hydroxybutanoate → (R)-3-Hydroxy-3-methyl-2-oxopentanoate | cytosol | 1.1.1.86, 5.4.99.3 | - | -
(R)-2,3-Dihydroxy-3-methylpentanoate:NADP+ oxidoreductase (isomerizing) | NADPH + H+ + (R)-3-Hydroxy-3-methyl-2-oxopentanoate → 2,3-Dihydroxy-3-methylvalerate + NADP | cytosol | 1.1.1.86 | - | -
(R)-2,3-Dihydroxy-3-methylpentanoate hydro-lyase | 2,3-Dihydroxy-3-methylvalerate → H2O + 3MOP | cytosol | 4.2.1.9 | - | -
pyruvate:pyruvate acetaldehydetransferase (decarboxylating) | 2 Pyruvate + H+ → CO2 + (2S)-2-hydroxy-2-methyl-3-oxobutanoate | cytosol | 4.1.3.18, 2.2.1.6 | bin14.fa_assembly.RAST.CDS.379_mRNA and bin14.fa_assembly.RAST.CDS.379 | -
3-Isopropylmalate:NAD+ oxidoreductase | NAD + 3-Isopropylmalate → NADH + H+ + 2-isopropyl-3-oxosuccinate | cytosol | 1.1.1.85 | - | -
2-Oxo-4-methyl-3-carboxypentanoate decarboxylation | H+ + 2-isopropyl-3-oxosuccinate → CO2 + 4MOP | cytosol | - | - | -